AGORA 1.03 Clostridium asparagiforme DSM 15981: Arginine and proline metabolism
Organism: Clostridium asparagiforme DSM 15981
15 reactions and 40 genes.

1. acetylornithine transaminase (ACOTA), EC 2.6.1.11
   N(2)-acetyl-L-ornithine + 2-Oxoglutarate ⇌ 2-acetamido-5-oxopentanoate + L-glutamate(1-)  (cytosol)
   Genes: 518636.5.peg.3279

2. glutamate 5-kinase (GLU5K), EC 2.7.2.11
   ATP + L-glutamate(1-) → ADP + L-Glutamate 5-phosphate  (cytosol)
   Genes: 518636.5.peg.4727

3. Glutamate-5-semialdehyde dehydrogenase, reversible (G5SDr)
   L-Glutamate 5-phosphate + proton + Nicotinamide adenine dinucleotide phosphate - reduced ⇌ L-Glutamate 5-semialdehyde + Nicotinamide adenine dinucleotide phosphate + hydrogenphosphate  (cytosol)
   Genes: 518636.5.peg.4724

4. ornithine transacetylase (ORNTAC), EC 2.3.1.35
   N(2)-acetyl-L-ornithine + L-glutamate(1-) ⇌ N-acetyl-L-glutamate(2-) + Ornithine  (cytosol)
   Genes: 518636.5.peg.2912 or 518636.5.peg.3281 or 518636.5.peg.3920 or 518636.5.peg.3929 or 518636.5.peg.4621 or 518636.5.peg.4622 or 518636.5.peg.4954 or 518636.5.peg.692

5. acetylglutamate kinase (ACGK), EC 2.7.2.8
   N-acetyl-L-glutamate(2-) + ATP → N-acetyl-L-gamma-glutamyl phosphate(3-) + ADP  (cytosol)
   Genes: 518636.5.peg.3280

6. Arginine deiminase (ARGDA)
   L-argininium(1+) + Water → L-citrulline + Ammonium  (cytosol)
   Genes: 518636.5.peg.121

7. arginine decarboxylase (ARGDC), EC 4.1.1.19
   L-argininium(1+) + proton → agmatinium(2+) + carbon dioxide  (cytosol)
   Genes: 518636.5.peg.1059

8. agmatinase (AGMT), EC 3.5.3.11
   agmatinium(2+) + Water → Putrescine + Urea  (cytosol)
   Genes: 518636.5.peg.2055

9. Carbamate kinase (CBMK)
   ATP + carbon dioxide + Ammonium → ADP + Carbamoyl phosphate + 2 proton  (cytosol)
   Genes: 518636.5.peg.123 or 518636.5.peg.1323 or 518636.5.peg.1787 or 518636.5.peg.3174 or 518636.5.peg.3445 or 518636.5.peg.4891

10. N-acetylornithine carbamoyltransferase (ACOCT)
   N(2)-acetyl-L-ornithine + Carbamoyl phosphate → N-Acetyl-L-citrulline + hydrogenphosphate  (cytosol)
   Genes: 518636.5.peg.122 or 518636.5.peg.1885

11. L-Erythro-4-Hydroxyglutamate:2-Oxoglutarate Aminotransferase (EHGLAT), EC 2.6.1.23
   2-Oxoglutarate + erythro-4-hydroxy-L-glutamate(1-) → 4-hydroxy-2-oxoglutarate(2-) + L-glutamate(1-)  (cytosol)
   Genes: 518636.5.peg.1003 or (518636.5.peg.20 and 518636.5.peg.4020) or 518636.5.peg.3209 or 518636.5.peg.4107 or 518636.5.peg.5005 or 518636.5.peg.5434 or 518636.5.peg.997

12. 2-dehydro-3-deoxy-phosphogluconate aldolase (DDPGA), EC 4.1.3.16, 4.1.3.42
   4-hydroxy-2-oxoglutarate(2-) ⇌ glyoxylate + pyruvate  (cytosol)
   Genes: 518636.5.peg.1285 or 518636.5.peg.1285 or 518636.5.peg.1450 or 518636.5.peg.1450 or 518636.5.peg.2652 or 518636.5.peg.2652 or 518636.5.peg.4255 or 518636.5.peg.4255 or 518636.5.peg.5582 or 518636.5.peg.5582

13. methylthioadenosine nucleosidase (MTAN), EC 3.2.2.16, 3.2.2.9
   5-Methylthioadenosine + Water → 5-Methylthio-D-ribose + Adenine  (cytosol)
   Genes: 518636.5.peg.4957 or 518636.5.peg.552

14. L-ProlineNADP+ 5-oxidoreductase (P5CRyr)
   Nicotinamide adenine dinucleotide phosphate + L-proline ⇌ 1-Pyrroline-5-carboxylate + 2 proton + Nicotinamide adenine dinucleotide phosphate - reduced  (cytosol)
   Genes: 518636.5.peg.1267 or 518636.5.peg.2751

15. L-ProlineNAD+ 5-Oxidoreductase (PRO1x), EC 1.5.1.2, 1.5.99.8
   Nicotinamide adenine dinucleotide + L-proline → 1-Pyrroline-5-carboxylate + 2 proton + Nicotinamide adenine dinucleotide - reduced  (cytosol)
   Genes: 518636.5.peg.1267 or 518636.5.peg.2751

Genes: 518636.5.peg.3280, 518636.5.peg.122, 518636.5.peg.1885, 518636.5.peg.3279, 518636.5.peg.2055, 518636.5.peg.121, 518636.5.peg.1059, 518636.5.peg.123, 518636.5.peg.1323, 518636.5.peg.1787, 518636.5.peg.3174, 518636.5.peg.3445, 518636.5.peg.4891, 518636.5.peg.1285, 518636.5.peg.1450, 518636.5.peg.2652, 518636.5.peg.4255, 518636.5.peg.5582, 518636.5.peg.1003, 518636.5.peg.20, 518636.5.peg.4020, 518636.5.peg.3209, 518636.5.peg.4107, 518636.5.peg.5005, 518636.5.peg.5434, 518636.5.peg.997, 518636.5.peg.4724, 518636.5.peg.4727, 518636.5.peg.4957, 518636.5.peg.552, 518636.5.peg.2912, 518636.5.peg.3281, 518636.5.peg.3920, 518636.5.peg.3929, 518636.5.peg.4621, 518636.5.peg.4622, 518636.5.peg.4954, 518636.5.peg.692, 518636.5.peg.1267, 518636.5.peg.2751